workspaceFinalTests12thSep (franciscozorrilla/Chalmers-iGEM2018): Purine metabolism
Organism: an organism or community that the file does not name
5 reactions.

1. Xanthosine-5'-phosphate:ammonia ligase (AMP-forming) (R01230), EC 6.3.4.1, 6.3.5.2
   ATP + Ammonium + Xanthosine 5'-phosphate -> AMP + GMP + Diphosphate  (system)

2. GMP:diphosphate 5-phospho-alpha-D-ribosyltransferase (R01229), EC 2.4.2.7, 2.4.2.8, 2.4.2.22
   GMP + Diphosphate <-> Guanine + 5-Phospho-alpha-D-ribose 1-diphosphate  (system)

3. Guanosine 3'-diphosphate 5'-triphosphate 5'-phosphohydrolase (R03409), EC 3.6.1.11, 3.6.1.40
   Guanosine 3'-diphosphate 5'-triphosphate + H2O <-> Phosphate + Guanosine 3',5'-bis(diphosphate)  (system)

4. 10-Formyltetrahydrofolate:5'-phosphoribosylglycinamide (R04325), EC 2.1.2.2
   10-Formyltetrahydrofolate + 5'-Phosphoribosylglycinamide <-> Tetrahydrofolate + 5'-Phosphoribosyl-N-formylglycinamide  (system)

5. 10-Formyltetrahydrofolate:5'-phosphoribosyl-5-amino-4- (R04560), EC 2.1.2.3
   10-Formyltetrahydrofolate + 1-(5'-Phosphoribosyl)-5-amino-4-imidazolecarboxamide <-> Tetrahydrofolate + 1-(5'-Phosphoribosyl)-5-formamido-4-imidazolecarboxamide  (system)